One subsystem of Path2Models BMID000000141712, a genome-scale metabolic model of Enterococcus faecium (strain Aus0004): 12 reactions and 20 genes.
The model assigns no subsystems; reactions are grouped by the KEGG pathway of their KEGG reaction, so a group may be only a fragment of its pathway. Arrows are two-way because the pipeline did not curate directions.

1. acetyl-CoA:phosphate acetyltransferase, EC 2.3.1.8
   CoA + acetyl phosphate(2-) ⇌ acetyl-CoA(4-) + phosphate  (intracellular)
   Genes: EFAU004_00652

2. Acetyl-CoA:carbon-dioxide ligase (ADP-forming), EC 6.4.1.2
   H(+) + malonyl-CoA(5-) + ADP + phosphate ⇌ acetyl-CoA(4-) + ATP + bicarbonate  (intracellular)
   Genes: EFAU004_01315 or EFAU004_01316 or EFAU004_01317 or EFAU004_01319

3. Pyruvate:carbon-dioxide ligase (ADP-forming), EC 6.4.1.1
   pyruvate + ATP + bicarbonate ⇌ H(+) + oxaloacetate + ADP + phosphate  (intracellular)
   Genes: EFAU004_01084

4. phosphate:oxaloacetate carboxy-lyase (adding phosphate;phosphoenolpyruvate-forming), EC 4.1.1.31
   H(+) + oxaloacetate + phosphate ⇌ CO(2) + H2O + phosphoenolpyruvate  (intracellular)
   Genes: EFAU004_00495

5. pyruvate:ferredoxin 2-oxidoreductase (CoA-acetylating), EC 1.2.7.-, 1.2.7.1
   H(+) + CO(2) + reduced ferredoxin + acetyl-CoA(4-) ⇌ CoA + oxidized ferredoxin + pyruvate  (intracellular)
   Genes: EFAU004_01091 or EFAU004_01092 or EFAU004_01093 or EFAU004_01094 or EFAU004_01169 or EFAU004_01675

6. 2-oxoglutarate:ferredoxin oxidoreductase (decarboxylating), EC 1.2.7.3
   2 H(+) + CO(2) + 2 reduced ferredoxin + succinyl-CoA(5-) ⇌ CoA + 2 oxidized ferredoxin + 2-oxoglutarate  (intracellular)
   Genes: EFAU004_01091

7. ATP:pyruvate,water phosphotransferase, EC 2.7.9.2
   H2O + pyruvate + ATP ⇌ 2 H(+) + AMP + phosphoenolpyruvate + phosphate  (intracellular)
   Genes: EFAU004_01291

8. ATP:acetate phosphotransferase, EC 2.7.2.1, 2.7.2.15
   acetyl phosphate(2-) + ADP ⇌ acetate + ATP  (intracellular)
   Genes: EFAU004_02510

9. Succinate:(acceptor) oxidoreductase, EC 1.3.5.1, 1.3.99.1
   H(+) + succinate(2-) + FAD ⇌ H(+) + FADH2 + fumarate(2-)  (intracellular)
   Genes: EFAU004_00664

10. 5,10-methylenetetrahydrofolate:NADP+ oxidoreductase, EC 1.5.1.5
   (6R)-5,10-methylenetetrahydrofolate + NADP(+) ⇌ (6R)-5,10-methenyltetrahydrofolate + NADPH  (intracellular)
   Genes: EFAU004_00752

11. 5,10-Methenyltetrahydrofolate 5-hydrolase (decyclizing), EC 3.5.4.9, 6.3.4.3
   H2O + (6R)-5,10-methenyltetrahydrofolate ⇌ H(+) + 10-formyltetrahydrofolate(2-)  (intracellular)
   Genes: EFAU004_00752

12. Formate:tetrahydrofolate ligase (ADP-forming), EC 3.5.4.9, 6.3.4.3
   ATP + formate + (6S)-5,6,7,8-tetrahydrofolate ⇌ 10-formyltetrahydrofolate(2-) + ADP + phosphate  (intracellular)
   Genes: EFAU004_00976 or EFAU004_01105 or EFAU004_01106

Genes: EFAU004_01084, EFAU004_00652, EFAU004_02510, EFAU004_01315, EFAU004_01316, EFAU004_01317, EFAU004_01319, EFAU004_00664, EFAU004_00752, EFAU004_00976, EFAU004_01105, EFAU004_01106, EFAU004_01091, EFAU004_01092, EFAU004_01093, EFAU004_01094, EFAU004_01169, EFAU004_01675, EFAU004_00495, EFAU004_01291

Subsystem: Carbon fixation pathways in prokaryotes